AGORA2 Bacillus thuringiensis IBL 200: Starch and sucrose metabolism
Organism: Bacillus thuringiensis IBL 200
20 reactions and 9 genes.

reaction | equation | compartment | EC | gene rule | PMID
Alpha-Amylase, Extracellular (Strch1 -> Strch2) | 8 Water + starch, structure 1 (1,6-{7[1,4-Glc], 4[1,4-Glc]}) → 8 D-glucose + starch, structure 2 (1,6-{2[1,4-Glc], [1,4-Glc]}) | extracellular space | - | - | -
Oligo-1, 6-Glucosidase (Strch2 ->Strch3), Extracellular | Water + starch, structure 2 (1,6-{2[1,4-Glc], [1,4-Glc]}) → D-glucose + Maltose | extracellular space | - | - | -
Alpha-Amylase, Extracellular (Glygn2 -> Glygn4) | glycogen, structure 2 (glycogenin-1,6-{7[1,4-Glc], 4[1,4-Glc]}) + 8 Water → 8 D-glucose + glycogen, structure 4 (glycogenin-1,6-{2[1,4-Glc], [1,4-Glc]}) | extracellular space | - | - | -
Oligo-1, 6-Glucosidase (Glygn4 -> Glygn5), Extracellular | glycogen, structure 4 (glycogenin-1,6-{2[1,4-Glc], [1,4-Glc]}) + Water → D-glucose + glycogen, structure 5 (glycogenin-2[1,4-Glc]) | extracellular space | - | - | -
Glucoamylase, Extracellular (Glygn5 -> Malt) | glycogen, structure 5 (glycogenin-2[1,4-Glc]) + Water → Tyr-194 of apo-glycogenin protein (primer for glycogen synthesis) + Maltose | extracellular space | - | - | -
Maltodextrin glucosidase (dextrin) | Dextrin + 5 Water → 6 D-glucose | cytosol | 3.2.1.20 | BTHUR0013_RS20030 | -
glycogen synthase (ADPGlc) | ADP alpha-D-glucoside(2-) → ADP + Glycogen + proton | cytosol | 2.4.1.21 | BTHUR0013_RS23445 | -
glycogen phosphorylase | Glycogen + hydrogenphosphate → D-Glucose 1-phosphate | cytosol | - | BTHUR0013_RS23450 | -
Glucose-1-phosphate cytidylyltransferase (EC 2.7.7.33) | CTP + D-Glucose 1-phosphate + proton ⇌ CDPglucose + Diphosphate | cytosol | 2.7.7.33 | BTHUR0013_RS16415 or BTHUR0013_RS16055 | -
Isomaltose 6-alpha-D-glucanohydrolase | Water + Isomaltose, Brachiose → 2 D-glucose | cytosol | 3.2.1.10 | BTHUR0013_RS20030 | -
maltose-6-phosphate hydrolase | Water + Maltose 6-phosphate → D-Glucose 6-phosphate + D-glucose | cytosol | 3.2.1.122 | - | -
Maltodextrin glucosidase (maltoheptaose) | Water + maltoheptaose → D-glucose + Maltohexaose | cytosol | 3.2.1.1 | BTHUR0013_RS20030 | -
Maltodextrin glucosidase (maltohexaose) | Water + Maltohexaose → D-glucose + maltopentaose | cytosol | 3.2.1.1 | BTHUR0013_RS20030 | -
Maltodextrin glucosidase (maltopentaose) | Water + maltopentaose → D-glucose + Maltotetraose | cytosol | 3.2.1.1 | BTHUR0013_RS20030 | -
Maltodextrin glucosidase (maltotetraose) | Water + Maltotetraose → D-glucose + maltotriose | cytosol | 3.2.1.1 | BTHUR0013_RS20030 | -
Maltodextrin Glucosidase (Maltotriose) | Water + maltotriose → D-glucose + Maltose | cytosol | 3.2.1.20 | BTHUR0013_RS20030 | -
4-alpha-D-glucosyltransferase (dephosphorylating), irreversible | Maltose + 2 hydrogenphosphate → 2 D-Glucose 1-phosphate + Water | cytosol | 2.7.7.33 | - | -
Alpha-Glucosidase | Water + Maltose → 2 D-glucose | cytosol | 3.2.1.20 | BTHUR0013_RS20030 or BTHUR0013_RS01710 | -
maltose O-acetyltransferase | Acetyl-CoA + Maltose ⇌ Acetyl-maltose + Coenzyme A | cytosol | 2.3.1.79 | BTHUR0013_RS22985 or BTHUR0013_RS16155 | -
trehalose-6-phosphate hydrolase | Water + alpha,alpha-Trehalose 6-phosphate → D-Glucose 6-phosphate + D-glucose | cytosol | 3.2.1.93 | BTHUR0013_RS02760 | -

Genes: BTHUR0013_RS20030, BTHUR0013_RS16415, BTHUR0013_RS16055, BTHUR0013_RS23450, BTHUR0013_RS23445, BTHUR0013_RS01710, BTHUR0013_RS22985, BTHUR0013_RS16155, BTHUR0013_RS02760